One subsystem of Model Exported from COBRA Toolbox (emilpaulitz/PCM), a genome-scale metabolic model of an organism or community that the file does not name: 7 reactions and 5 genes.

reaction | equation | compartment | EC | gene rule | PMID
O3-acetyl-L-serine:hydrogen-sulfide 2-amino-2-carboxyethyltransferase; | Hydrosulfide + O-Acetyl-L-serine → Acetate + Cysteine | chloroplast | 2.5.1.47 | ATTaz_0_2G42640 | -
sulfite:oxygen oxidoreductase | H2O, water + O2, oxygen + Sulfite → Hydrogen peroxide + Sulfate | chloroplast | 1.8.3.1 | - | -
3'-phospho-5'-adenylyl sulfate 3'-phosphohydrolase | H2O, water + 3'-Phosphoadenylyl sulfate → Orthophosphate + 4 H+, proton + Adenosine 5-phosphosulfate | chloroplast | 3.1.3.7 | - | -
ATP:adenylylsulfate 3'-phosphotransferase | Adenosine 5-triphosphate + 3 H+, proton + Adenosine 5-phosphosulfate → Adenosine 5-diphosphate + 3'-Phosphoadenylyl sulfate | chloroplast | 2.7.1.25 | At2g14750 or At4g39940 or At5g67520 | -
O4-succinyl-L-homoserine:hydrogen sulfide S-(3-amino-3-carboxypropyl)transferase; | H+, proton + Hydrosulfide + O-Succinyl-L-homoserine → Homocysteine + Succinate | chloroplast | 2.5.1.48 | - | -
succinyl-CoA:L-homoserine O-succinyltransferase | H+, proton + Homoserine + Succinyl-CoA ⇌ CoA + O-Succinyl-L-homoserine | chloroplast | 2.3.1.46 | - | -
adenylylsulfate sulfohydrolase | H2O, water + Adenosine 5-phosphosulfate → Adenosine 5-monophosphate + Sulfate + 2 H+, proton | chloroplast | 3.6.2.1 | At3g56490 | -

Subsystem: Sulfur metabolism